One subsystem of Pantoea.dispersa_20_model (LanCong07/maize), a genome-scale metabolic model of Pantoea dispersa: 10 reactions and 1 gene.
The model file names no subsystems; reactions are grouped by the subsystem or pathway that their identifiers have in BiGG, VMH, KEGG or MetaCyc, so a group may be only a fragment of its pathway.

1. Acyl-CoA dehydrogenase (butanoyl-CoA), EC 1.3.3.6, 1.3.8.1, 1.3.8.7, 1.3.99.-, 1.3.99.3
   Butanoyl-CoA + FAD -> Crotonoyl-CoA + FADH2  (cytosol)
   Genes: bin2_fa_17

2. Acyl-CoA dehydrogenase (hexanoyl-CoA), EC 1.3.99.3
   FAD + Hexanoyl-CoA (n-C6:0CoA) <-> FADH2 + Trans-Hex-2-enoyl-CoA  (cytosol)
   Genes: bin2_fa_17

3. Acyl-CoA dehydrogenase (octanoyl-CoA), EC 1.3.3.6, 1.3.8.7, 1.3.8.8, 1.3.99.-, 1.3.99.3
   FAD + Octanoyl-CoA (n-C8:0CoA) <-> FADH2 + Trans-Oct-2-enoyl-CoA  (cytosol)
   Genes: bin2_fa_17

4. Acyl-CoA dehydrogenase (decanoyl-CoA), EC 1.3.99.3
   Decanoyl-CoA (n-C10:0CoA) + FAD <-> Trans-Dec-2-enoyl-CoA + FADH2  (cytosol)
   Genes: bin2_fa_17

5. Acyl-CoA dehydrogenase (dodecanoyl-CoA), EC 1.3.3.6, 1.3.8.7, 1.3.8.8, 1.3.99.-, 1.3.99.3
   Dodecanoyl-CoA (n-C12:0CoA) + FAD <-> Trans-Dodec-2-enoyl-CoA + FADH2  (cytosol)
   Genes: bin2_fa_17

6. Acyl-CoA dehydrogenase (tetradecanoyl-CoA), EC 1.3.3.6, 1.3.8.7, 1.3.8.8, 1.3.8.9, 1.3.99.-, 1.3.99.3
   FAD + Tetradecanoyl-CoA (n-C14:0CoA) <-> FADH2 + Trans-Tetradec-2-enoyl-CoA  (cytosol)
   Genes: bin2_fa_17

7. Acyl-CoA dehydrogenase (hexadecanoyl-CoA), EC 1.3.3.6, 1.3.8.7, 1.3.8.8, 1.3.8.9, 1.3.99.-, 1.3.99.3
   FAD + Palmitoyl-CoA (n-C16:0CoA) <-> FADH2 + Trans-Hexadec-2-enoyl-CoA  (cytosol)
   Genes: bin2_fa_17

8. Acyl-CoA dehydrogenase (octadecanoyl-CoA)
   FAD + Stearoyl-CoA (n-C18:0CoA) <-> FADH2 + Trans-Octadec-2-enoyl-CoA  (cytosol)
   Genes: bin2_fa_17

9. Acetyl-CoA C-acetyltransferase, EC 2.3.1.9
   2 Acetyl-CoA <-> Acetoacetyl-CoA + CoA  (cytosol)

10. 3-ketoacyl-CoA thiolase, EC 2.3.1.9
   Acetoacetyl-CoA + CoA -> 2 Acetyl-CoA  (cytosol)

Subsystem: Membrane Lipid Metabolism